Benzoate degradation in Streptococcus oralis (strain Uo5)
Subsystem of Path2Models BMID000000140994, a genome-scale metabolic model of Streptococcus oralis (strain Uo5). It holds 9 reactions and 8 genes.
The model assigns no subsystems; reactions are grouped by the KEGG pathway of their KEGG reaction, so a group may be only a fragment of its pathway. Arrows are two-way because the pipeline did not curate directions.

reaction | equation | compartment | EC | gene rule | PMID
MNXR341_i: Acetyl-CoA:acetyl-CoA C-acetyltransferase | CoA + acetoacetyl-CoA(4-) ⇌ 2 acetyl-CoA(4-) | intracellular | 2.3.1.16, 2.3.1.9 | SOR_1947 | -
MNXR353_i: acetaldehyde:NAD+ oxidoreductase (CoA-acetylating) | H(+) + NADH(2-) + acetyl-CoA(4-) ⇌ CoA + acetaldehyde + NAD(+) | intracellular | 1.2.1.10 | SOR_0187 or MetaCyc_GH8G_187_MONOMER | -
MNXR1863_i: (S)-3-Hydroxybutanoyl-CoA hydro-lyase | H2O + crotonoyl-CoA(4-) ⇌ (S)-3-hydroxybutanoyl-CoA(4-) | intracellular | 4.2.1.-, 4.2.1.116, 4.2.1.17, 4.2.1.55 | MetaCyc_GH8G_1609_MONOMER | -
MNXR3655_i: 2-Carboxy-2,5-dihydro-5-oxofuran-2-acetate lyase (decyclizing) | H(+) + 3-carboxy-cis,cis-muconate(3-) ⇌ 2-(carboxylatomethyl)-5-oxo-2,5-dihydro-2-furoate(2-) | intracellular | 5.5.1.2 | MetaCyc_GH8G_53_MONOMER | -
MNXR228_i: 4-Carboxymuconolactone carboxy-lyase | H(+) + 2-(carboxylatomethyl)-5-oxo-2,5-dihydro-2-furoate(2-) ⇌ CO(2) + 5-oxo-4,5-dihydro-2-furylacetate | intracellular | 4.1.1.44 | MetaCyc_GH8G_1614_MONOMER | -
MNXR4008_i: 4-carboxymethylbut-3-en-4-olide enol-lactonohydrolase | H2O + 5-oxo-4,5-dihydro-2-furylacetate ⇌ H(+) + 3-oxoadipate | intracellular | 3.1.1.24 | - | -
MNXR4119_i: Protocatechuate:oxygen 3,4-oxidoreductase (decyclizing) | 2 H(+) + 3-carboxy-cis,cis-muconate(3-) ⇌ 3,4-dihydroxybenzoate + dioxygen | intracellular | 1.13.11.3 | - | -
MNXR6758_i: 3-carboxy-2,5-dihydro-5-oxofuran-2-acetate lyase (decyclizing) | 3-carboxy-cis,cis-muconate(3-) ⇌ 2-(carboxylatomethyl)-5-oxo-2,5-dihydrofuran-2-ide-3-carboxylate | intracellular | 5.5.1.5 | MetaCyc_GH8G_1119_MONOMER | -
MNXR59574_i: R03966 | (3E)-2-oxohex-3-enedioate ⇌ (3E)-2-oxohex-3-enedioate | intracellular | 5.3.2.-, 5.3.2.6 | SOR_1057 | -

Genes: SOR_1947, SOR_1057, SOR_0187, MetaCyc_GH8G_187_MONOMER, MetaCyc_GH8G_1614_MONOMER, MetaCyc_GH8G_1609_MONOMER, MetaCyc_GH8G_53_MONOMER, MetaCyc_GH8G_1119_MONOMER